# Starch and sucrose metabolism - Aquimarina sp. AD1
KEGG pathway aqa00500
Organism: Aquimarina sp. AD1 (Prokaryotes > Bacteria > Bacteroidota > Aquimarina)
Projected from a reference pathway through KEGG orthologs, so not all of it need apply to this organism.
Class: Metabolism > Carbohydrate metabolism

[Glycogen biosynthesis, glucose-1P => glycogen/starch (module M00854, complete in this genome)]
1. D-Glucose 1-phosphate => UDP-glucose. Reaction R00289. No gene is listed for this step.
2. UDP-glucose => Amylose. Reaction R00292. No gene is listed for this step.
3. From the substrate of step 1: D-Glucose 1-phosphate => ADP-glucose. ATP + D-Glucose 1-phosphate <=> Diphosphate + ADP-glucose (R00948, EC 2.7.7.27). Catalysed by glucose-1-phosphate adenylyltransferase: D1815_05635.
4. ADP-glucose => Amylose. ADP-glucose + Amylose <=> ADP + Amylose (R02421, EC 2.4.1.21). Catalysed by starch synthase: D1815_05640, D1815_15295.
5. Amylose <=> Starch (R02110, EC 2.4.1.18). Catalysed by 1,4-alpha-glucan branching enzyme: glgB (D1815_05630).

[Further reactions]
  D-Glucose 1-phosphate <=> D-Glucose 6-phosphate (R08639, EC 5.4.2.2). Catalysed by phosphoglucomutase: D1815_00795.
  alpha,alpha-Trehalose => D-Glucose. alpha,alpha-Trehalose + H2O <=> 2 D-Glucose (R00010, EC 3.2.1.28). Catalysed by alpha,alpha-trehalase: D1815_19440.
  beta-D-Glucose 1-phosphate <=> D-Glucose 6-phosphate (R11310, EC 5.4.2.6). Catalysed by beta-phosphoglucomutase: pgmB (D1815_09275).
  D-Glucose 6-phosphate <=> D-Fructose 6-phosphate (R00771, EC 5.3.1.9). Catalysed by glucose-6-phosphate isomerase: D1815_15525.
  UDP-glucose + D-Glucose 6-phosphate => alpha,alpha'-Trehalose 6-phosphate. UDP-glucose + alpha-D-Glucose 6-phosphate <=> UDP + alpha,alpha'-Trehalose 6-phosphate (R02737, EC 2.4.1.15). Catalysed by trehalose 6-phosphate synthase/phosphatase: D1815_00700.
  alpha,alpha'-Trehalose 6-phosphate => alpha,alpha-Trehalose. alpha,alpha'-Trehalose 6-phosphate + H2O <=> alpha,alpha-Trehalose + Orthophosphate (R02778, EC 3.1.3.12). Catalysed by trehalose 6-phosphate synthase/phosphatase: D1815_00700.
  Cellobiose => D-Glucose. Cellobiose + H2O <=> 2 D-Glucose (R00306, EC 3.2.1.21). Catalysed by beta-glucosidase: bglX (D1815_06515), bglX (D1815_07605), D1815_14290, bglX (D1815_14295), D1815_16120; beta-glucosidase: D1815_20670.
  Cellulose => Cellodextrin. Cellulose + H2O <=> Cellulose + Cellodextrin (R11307, EC 3.2.1.4). Catalysed by endoglucanase: D1815_03270, D1815_10445, D1815_18210, D1815_18535, D1815_18870, D1815_20295.
  Cellodextrin => Cellobiose + D-Glucose. Cellodextrin + (n-2) H2O <=> (n-2) D-Glucose + Cellobiose (R02887, EC 3.2.1.21). Catalysed by beta-glucosidase: bglX, D1815_14290, D1815_16120; beta-glucosidase: D1815_20670.
  Cellodextrin <=> Cellobiose (R11308, EC 3.2.1.4). Catalysed by endoglucanase: D1815_03270, D1815_10445, D1815_18210, D1815_18535, D1815_18870, D1815_20295.
  Starch <=> Dextrin + Maltose (R02112, EC 3.2.1.1). Catalysed by alpha-amylase: D1815_00715, D1815_02630, D1815_02635, D1815_05895, D1815_09260, D1815_22575.
  Maltose => D-Glucose. Maltose + H2O <=> 2 D-Glucose (R00028, EC 3.2.1.20). Catalysed by alpha-glucosidase: D1815_05625.
  Maltose => D-Glucose + beta-D-Glucose 1-phosphate. Maltose + Orthophosphate <=> D-Glucose + beta-D-Glucose 1-phosphate (R01555, EC 2.4.1.8). Catalysed by maltose phosphorylase: D1815_09270.
  Dextrin => D-Glucose. Dextrin + H2O <=> D-Glucose + Dextrin (R01791, EC 3.2.1.10). Catalysed by oligo-1,6-glucosidase: D1815_14265.
  Maltodextrin => Maltose. Maltodextrin + H2O <=> Maltose (R11262, EC 3.2.1.1). Catalysed by alpha-amylase: D1815_00715, D1815_02630, D1815_02635, D1815_05895, D1815_09260, D1815_22575.
  Sucrose => D-Glucose + D-Fructose. Sucrose + H2O <=> D-Fructose + D-Glucose (R00801, EC 3.2.1.10, 3.2.1.20). Catalysed by oligo-1,6-glucosidase: D1815_14265; alpha-glucosidase: D1815_05625.
  D-Fructose => D-Fructose 6-phosphate. ATP + D-Fructose <=> ADP + D-Fructose 6-phosphate (R00760, EC 2.7.1.4). Catalysed by fructokinase: D1815_01125.
  Isomaltose => D-Glucose. Isomaltose + H2O <=> alpha-D-Glucose + D-Glucose (R01718, EC 3.2.1.10). Catalysed by oligo-1,6-glucosidase: D1815_14265.
  beta-D-Glucoside => D-Glucose. beta-D-Glucoside + H2O <=> D-Glucose + ROH (R03527, EC 3.2.1.21). Catalysed by beta-glucosidase: bglX, D1815_14290, D1815_16120; beta-glucosidase: D1815_20670.

[Modules complete in this genome]
  Glycogen biosynthesis, glucose-1P => glycogen/starch (M00854)
